A KEGG organism pathway
Organism: Chlamydia psittaci CP3 (Prokaryotes > Bacteria > Chlamydiota > Chlamydia)
Derived from the reference map by orthology, which does not show that the pathway is active here.

[Reaction sequence 1]
1) L-Glutamate <=> L-Glutamyl-tRNA(Glu). tRNA(Glu) + L-Glutamate + ATP <=> L-Glutamyl-tRNA(Glu) + Diphosphate + AMP (R05578, EC 6.1.1.17). Catalysed by glutamyl-tRNA synthetase: gltX (B711_0213).
2) L-Glutamyl-tRNA(Glu) <=> (S)-4-Amino-5-oxopentanoate. L-Glutamyl-tRNA(Glu) + NADPH + H+ <=> (S)-4-Amino-5-oxopentanoate + tRNA(Glu) + NADP+ (R04109, EC 1.2.1.70). Catalysed by glutamyl-tRNA reductase: B711_0036.
3) (S)-4-Amino-5-oxopentanoate <=> 5-Aminolevulinate. 5-Aminolevulinate <=> (S)-4-Amino-5-oxopentanoate (R02272, EC 5.4.3.8). Catalysed by glutamate-1-semialdehyde 2,1-aminomutase: B711_0733.
4) 5-Aminolevulinate <=> Porphobilinogen. 2 5-Aminolevulinate <=> Porphobilinogen + 2 H2O (R00036, EC 4.2.1.24). Catalysed by porphobilinogen synthase: hemB (B711_0001).
5) Porphobilinogen <=> Hydroxymethylbilane. 4 Porphobilinogen + H2O <=> Hydroxymethylbilane + 4 Ammonia (R00084, EC 2.5.1.61). Catalysed by hydroxymethylbilane synthase: B711_0394.
6) Hydroxymethylbilane <=> Uroporphyrinogen III. Hydroxymethylbilane <=> Uroporphyrinogen III + H2O (R03165, EC 4.2.1.75). Catalysed by uroporphyrinogen-III synthase: hemD (B711_0259).
7) Uroporphyrinogen III <=> Coproporphyrinogen III. Uroporphyrinogen III <=> Coproporphyrinogen III + 4 CO2 (R03197, EC 4.1.1.37). Catalysed by uroporphyrinogen decarboxylase: B711_0997.
8) Coproporphyrinogen III <=> Protoporphyrinogen IX. Coproporphyrinogen III + 2 S-Adenosyl-L-methionine <=> Protoporphyrinogen IX + 2 CO2 + 2 L-Methionine + 2 5'-Deoxyadenosine (R06895, EC 1.3.98.3). Catalysed by oxygen-independent coproporphyrinogen III oxidase: hemN (B711_0998).
9) Protoporphyrinogen IX <=> Protoporphyrin. Protoporphyrinogen IX + 3 Oxygen <=> Protoporphyrin + 3 Hydrogen peroxide (R03222, EC 1.3.3.4). Catalysed by protoporphyrinogen/coproporphyrinogen III oxidase: hemG (B711_0999).
10) Protoporphyrin <=> Heme. Protoporphyrin + Fe2+ <=> Heme + 2 H+ (R00310, EC 4.98.1.1). Catalysed by protoporphyrin/coproporphyrin ferrochelatase: hemH (B711_0161).

[Reaction sequence 2]
1) Phosphoenolpyruvate + D-Erythrose 4-phosphate <=> 2-Dehydro-3-deoxy-D-arabino-heptonate 7-phosphate. Phosphoenolpyruvate + D-Erythrose 4-phosphate + H2O <=> 2-Dehydro-3-deoxy-D-arabino-heptonate 7-phosphate + Orthophosphate (R01826, EC 2.5.1.54). Catalysed by 3-deoxy-7-phosphoheptulonate synthase: aroG (B711_0296).
2) 2-Dehydro-3-deoxy-D-arabino-heptonate 7-phosphate <=> 3-Dehydroquinate. 2-Dehydro-3-deoxy-D-arabino-heptonate 7-phosphate <=> 3-Dehydroquinate + Orthophosphate (R03083, EC 4.2.3.4). Catalysed by 3-dehydroquinate synthase: aroB (B711_0835).
3) 3-Dehydroquinate <=> 3-Dehydroshikimate. 3-Dehydroquinate <=> 3-Dehydroshikimate + H2O (R03084, EC 4.2.1.10). Catalysed by 3-dehydroquinate dehydratase / shikimate dehydrogenase: aroE (B711_0836).
4) 3-Dehydroshikimate <=> Shikimate. Shikimate + NADP+ <=> 3-Dehydroshikimate + NADPH + H+ (R02413, EC 1.1.1.25). Catalysed by 3-dehydroquinate dehydratase / shikimate dehydrogenase: aroE.
5) Shikimate <=> Shikimate 3-phosphate. ATP + Shikimate <=> ADP + Shikimate 3-phosphate (R02412, EC 2.7.1.71). Catalysed by shikimate kinase: B711_0833.
6) Shikimate 3-phosphate <=> 5-O-(1-Carboxyvinyl)-3-phosphoshikimate. Phosphoenolpyruvate + Shikimate 3-phosphate <=> Orthophosphate + 5-O-(1-Carboxyvinyl)-3-phosphoshikimate (R03460, EC 2.5.1.19). Catalysed by 3-phosphoshikimate 1-carboxyvinyltransferase: B711_0832.
7) 5-O-(1-Carboxyvinyl)-3-phosphoshikimate <=> Chorismate. 5-O-(1-Carboxyvinyl)-3-phosphoshikimate <=> Chorismate + Orthophosphate (R01714, EC 4.2.3.5). Catalysed by chorismate synthase: aroC (B711_0834).

[Reaction sequence 3 (genes listed for only part of it)]
1) GTP <=> 2,5-Diamino-6-(5-phospho-D-ribosylamino)pyrimidin-4(3H)-one. GTP + 4 H2O <=> Formate + 2,5-Diamino-6-(5-phospho-D-ribosylamino)pyrimidin-4(3H)-one + 2 Orthophosphate (R00425, EC 3.5.4.25). Catalysed by 3,4-dihydroxy 2-butanone 4-phosphate synthase / GTP cyclohydrolase II: ribB (B711_1022).
2) 2,5-Diamino-6-(5-phospho-D-ribosylamino)pyrimidin-4(3H)-one <=> 5-Amino-6-(5'-phosphoribosylamino)uracil. 2,5-Diamino-6-(5-phospho-D-ribosylamino)pyrimidin-4(3H)-one + H2O <=> 5-Amino-6-(5'-phosphoribosylamino)uracil + Ammonia (R03459, EC 3.5.4.26). Catalysed by diaminohydroxyphosphoribosylaminopyrimidine deaminase / 5-amino-6-(5-phosphoribosylamino)uracil reductase: ribD (B711_1023).
3) 5-Amino-6-(5'-phosphoribosylamino)uracil <=> 5-Amino-6-(5'-phospho-D-ribitylamino)uracil. 5-Amino-6-(5'-phospho-D-ribitylamino)uracil + NADP+ <=> 5-Amino-6-(5'-phosphoribosylamino)uracil + NADPH + H+ (R03458, EC 1.1.1.193). Catalysed by diaminohydroxyphosphoribosylaminopyrimidine deaminase / 5-amino-6-(5-phosphoribosylamino)uracil reductase: ribD.
4) 5-Amino-6-(5'-phospho-D-ribitylamino)uracil <=> 5-Amino-6-(1-D-ribitylamino)uracil. Reaction R07280. No gene is listed for this step.
5) New starting compound: D-Ribulose 5-phosphate <=> L-3,4-Dihydroxybutan-2-one 4-phosphate. D-Ribulose 5-phosphate <=> L-3,4-Dihydroxybutan-2-one 4-phosphate + Formate (R07281, EC 4.1.99.12). Catalysed by 3,4-dihydroxy 2-butanone 4-phosphate synthase / GTP cyclohydrolase II: ribB.
6) 5-Amino-6-(1-D-ribitylamino)uracil + L-3,4-Dihydroxybutan-2-one 4-phosphate <=> 6,7-Dimethyl-8-(D-ribityl)lumazine. 5-Amino-6-(1-D-ribitylamino)uracil + L-3,4-Dihydroxybutan-2-one 4-phosphate <=> 6,7-Dimethyl-8-(D-ribityl)lumazine + 2 H2O + Orthophosphate (R04457, EC 2.5.1.78). Catalysed by 6,7-dimethyl-8-ribityllumazine synthase: ribH (B711_1021).
7) 6,7-Dimethyl-8-(D-ribityl)lumazine <=> Riboflavin. 2 6,7-Dimethyl-8-(D-ribityl)lumazine <=> Riboflavin + 5-Amino-6-(1-D-ribitylamino)uracil (R00066, EC 2.5.1.9). Catalysed by riboflavin synthase: ribE (B711_0247).
8) Riboflavin <=> FMN. ATP + Riboflavin <=> ADP + FMN (R00549, EC 2.7.1.26). Catalysed by riboflavin kinase / FMN adenylyltransferase: ribF (B711_0537).
9) FMN <=> FAD. ATP + FMN <=> Diphosphate + FAD (R00161, EC 2.7.7.2). Catalysed by riboflavin kinase / FMN adenylyltransferase: ribF.

[Reaction sequence 4 (genes listed for only part of it)]
1) D-Glyceraldehyde 3-phosphate + Pyruvate <=> 1-Deoxy-D-xylulose 5-phosphate. Pyruvate + D-Glyceraldehyde 3-phosphate <=> 1-Deoxy-D-xylulose 5-phosphate + CO2 (R05636, EC 2.2.1.7). Catalysed by 1-deoxy-D-xylulose-5-phosphate synthase: dxs (B711_0359).
2) 1-Deoxy-D-xylulose 5-phosphate <=> 2-C-Methyl-D-erythritol 4-phosphate. 2-C-Methyl-D-erythritol 4-phosphate + NADP+ <=> 1-Deoxy-D-xylulose 5-phosphate + NADPH + H+ (R05688, EC 1.1.1.267). Catalysed by 1-deoxy-D-xylulose-5-phosphate reductoisomerase: dxr (B711_0514).
3) 2-C-Methyl-D-erythritol 4-phosphate <=> 4-(Cytidine 5'-diphospho)-2-C-methyl-D-erythritol. 2-C-Methyl-D-erythritol 4-phosphate + CTP <=> 4-(Cytidine 5'-diphospho)-2-C-methyl-D-erythritol + Diphosphate (R05633, EC 2.7.7.60). Catalysed by 2-C-methyl-D-erythritol 4-phosphate cytidylyltransferase: ispD (B711_0191).
4) 4-(Cytidine 5'-diphospho)-2-C-methyl-D-erythritol <=> 2-Phospho-4-(cytidine 5'-diphospho)-2-C-methyl-D-erythritol. 4-(Cytidine 5'-diphospho)-2-C-methyl-D-erythritol + ATP <=> 2-Phospho-4-(cytidine 5'-diphospho)-2-C-methyl-D-erythritol + ADP (R05634, EC 2.7.1.148). Catalysed by 4-diphosphocytidyl-2-C-methyl-D-erythritol kinase: ispE (B711_0932).
5) 2-Phospho-4-(cytidine 5'-diphospho)-2-C-methyl-D-erythritol <=> 2-C-Methyl-D-erythritol 2,4-cyclodiphosphate. 2-Phospho-4-(cytidine 5'-diphospho)-2-C-methyl-D-erythritol <=> 2-C-Methyl-D-erythritol 2,4-cyclodiphosphate + CMP (R05637, EC 4.6.1.12). Catalysed by 2-C-methyl-D-erythritol 2,4-cyclodiphosphate synthase: ispF (B711_0228).
6) 2-C-Methyl-D-erythritol 2,4-cyclodiphosphate <=> 1-Hydroxy-2-methyl-2-butenyl 4-diphosphate. 2-C-Methyl-D-erythritol 2,4-cyclodiphosphate + 2 Reduced ferredoxin <=> 1-Hydroxy-2-methyl-2-butenyl 4-diphosphate + H2O + 2 Oxidized ferredoxin (R08689, EC 1.17.7.1). Catalysed by (E)-4-hydroxy-3-methylbut-2-enyl-diphosphate synthase: ispG (B711_0488). Alternatively: 1-Hydroxy-2-methyl-2-butenyl 4-diphosphate + H2O + Oxidized flavodoxin <=> 2-C-Methyl-D-erythritol 2,4-cyclodiphosphate + Reduced flavodoxin (R10859, EC 1.17.7.3). Catalysed by (E)-4-hydroxy-3-methylbut-2-enyl-diphosphate synthase: ispG.
7) 1-Hydroxy-2-methyl-2-butenyl 4-diphosphate <=> Isopentenyl diphosphate. 1-Hydroxy-2-methyl-2-butenyl 4-diphosphate + 2 Reduced ferredoxin + 2 H+ <=> Isopentenyl diphosphate + 2 Oxidized ferredoxin + H2O (R05884, EC 1.17.7.4). Catalysed by 4-hydroxy-3-methylbut-2-en-1-yl diphosphate reductase: ispH (B711_0854).
8) Isopentenyl diphosphate <=> Dimethylallyl diphosphate. Reaction R01123. No gene is listed for this step.

[Reaction sequence 5 (genes listed for only part of it)]
1) L-Aspartate <=> 4-Phospho-L-aspartate. ATP + L-Aspartate <=> ADP + 4-Phospho-L-aspartate (R00480, EC 2.7.2.4). Catalysed by aspartate kinase: B711_0819.
2) 4-Phospho-L-aspartate <=> L-Aspartate 4-semialdehyde. L-Aspartate 4-semialdehyde + Orthophosphate + NADP+ <=> 4-Phospho-L-aspartate + NADPH + H+ (R02291, EC 1.2.1.11). Catalysed by aspartate-semialdehyde dehydrogenase: asd (B711_0820).
3) L-Aspartate 4-semialdehyde <=> (2S,4S)-4-Hydroxy-2,3,4,5-tetrahydrodipicolinate. L-Aspartate 4-semialdehyde + Pyruvate <=> (2S,4S)-4-Hydroxy-2,3,4,5-tetrahydrodipicolinate + H2O (R10147, EC 4.3.3.7). Catalysed by 4-hydroxy-tetrahydrodipicolinate synthase: dapA (B711_0818).
4) (2S,4S)-4-Hydroxy-2,3,4,5-tetrahydrodipicolinate <=> 2,3,4,5-Tetrahydrodipicolinate. 2,3,4,5-Tetrahydrodipicolinate + NAD+ + H2O <=> (2S,4S)-4-Hydroxy-2,3,4,5-tetrahydrodipicolinate + NADH + H+ (R04198, EC 1.17.1.8). Catalysed by 4-hydroxy-tetrahydrodipicolinate reductase: B711_0821. Alternatively: 2,3,4,5-Tetrahydrodipicolinate + NADP+ + H2O <=> (2S,4S)-4-Hydroxy-2,3,4,5-tetrahydrodipicolinate + NADPH + H+ (R04199, EC 1.17.1.8). Catalysed by 4-hydroxy-tetrahydrodipicolinate reductase: B711_0821.
5) 2,3,4,5-Tetrahydrodipicolinate <=> LL-2,6-Diaminoheptanedioate. LL-2,6-Diaminoheptanedioate + 2-Oxoglutarate <=> 2,3,4,5-Tetrahydrodipicolinate + L-Glutamate + H2O (R07613, EC 2.6.1.83). Catalysed by LL-diaminopimelate aminotransferase: dapL (B711_0286).
6) LL-2,6-Diaminoheptanedioate <=> meso-2,6-Diaminoheptanedioate (R02735, EC 5.1.1.7). Catalysed by diaminopimelate epimerase: dapF (B711_0262).
7) meso-2,6-Diaminoheptanedioate <=> L-Lysine. Reaction R00451. No gene is listed for this step.

[Reaction sequence 6 (genes listed for only part of it)]
1) D-Glucose 1-phosphate <=> ADP-glucose. ATP + D-Glucose 1-phosphate <=> Diphosphate + ADP-glucose (R00948, EC 2.7.7.27). Catalysed by glucose-1-phosphate adenylyltransferase: glgC (B711_0157).
2) ADP-glucose <=> Amylose. ADP-glucose + Amylose <=> ADP + Amylose (R02421, EC 2.4.1.21). Catalysed by starch synthase: glgA (B711_0939).
3) Amylose <=> Starch (R02110, EC 2.4.1.18). Catalysed by 1,4-alpha-glucan branching enzyme: glgB (B711_0307).
4) Starch <=> Maltodextrin. Starch + n H2O <=> (n+1) Maltodextrin (R11261, EC 3.2.1.68). Catalysed by isoamylase: glgX (B711_0470).
5) Maltodextrin <=> 1-alpha-D-[(1->4)-alpha-D-Glucosyl](n-1)-alpha-D-glucopyranoside. Reaction R01824. No gene is listed for this step.
6) 1-alpha-D-[(1->4)-alpha-D-Glucosyl](n-1)-alpha-D-glucopyranoside <=> alpha,alpha-Trehalose. Reaction R11256. No gene is listed for this step.

[Reaction sequence 7]
1) Dimethylallyl diphosphate + Isopentenyl diphosphate <=> Geranyl diphosphate. Dimethylallyl diphosphate + Isopentenyl diphosphate <=> Diphosphate + Geranyl diphosphate (R01658, EC 2.5.1.1). Catalysed by geranylgeranyl diphosphate synthase, type II: B711_1154.
2) Geranyl diphosphate + Isopentenyl diphosphate <=> trans,trans-Farnesyl diphosphate. Geranyl diphosphate + Isopentenyl diphosphate <=> Diphosphate + trans,trans-Farnesyl diphosphate (R02003, EC 2.5.1.10). Catalysed by geranylgeranyl diphosphate synthase, type II: B711_1154.
3) trans,trans-Farnesyl diphosphate + Isopentenyl diphosphate <=> Geranylgeranyl diphosphate. trans,trans-Farnesyl diphosphate + Isopentenyl diphosphate <=> Diphosphate + Geranylgeranyl diphosphate (R02061, EC 2.5.1.29). Catalysed by geranylgeranyl diphosphate synthase, type II: B711_1154.

[Further reactions]
  trans-Anhydromevalonate 5-phosphate <=> Isopentenyl phosphate. trans-Anhydromevalonate 5-phosphate <=> Isopentenyl phosphate + CO2 (R12895, EC 4.1.1.126). Catalysed by flavin prenyltransferase: B711_0596.
  Glycine <=> L-Serine. 5,10-Methylenetetrahydrofolate + Glycine + H2O <=> Tetrahydrofolate + L-Serine (R00945, EC 2.1.2.1). Catalysed by glycine hydroxymethyltransferase: glyA (B711_0260).
  Glycine <=> Ammonia. Glycine + Tetrahydrofolate + NAD+ <=> 5,10-Methylenetetrahydrofolate + Ammonia + CO2 + NADH + H+ (R01221, EC 1.4.1.27). Catalysed by dihydrolipoyl dehydrogenase: lpdA (B711_1065); glycine cleavage system H protein: gcvH (B711_0416).
  Demethylmenaquinol <=> Menaquinol. Demethylmenaquinol + S-Adenosyl-L-methionine <=> Menaquinol + S-Adenosyl-L-homocysteine (R09736, EC 2.1.1.163). Catalysed by demethylmenaquinone methyltransferase / 2-methoxy-6-polyprenyl-1,4-benzoquinol methylase: B711_0264.
  4-Hydroxybenzoate + all-trans-Polyprenyl diphosphate <=> 4-Hydroxy-3-polyprenylbenzoate. all-trans-Polyprenyl diphosphate + 4-Hydroxybenzoate <=> 4-Hydroxy-3-polyprenylbenzoate + Diphosphate (R05000, EC 2.5.1.39). Catalysed by 4-hydroxybenzoate polyprenyltransferase: B711_0595.
  4-Hydroxy-3-polyprenylbenzoate <=> 2-Polyprenylphenol. 2-Polyprenylphenol + CO2 <=> 4-Hydroxy-3-polyprenylbenzoate (R04985, EC 4.1.1.98). Catalysed by flavin prenyltransferase: B711_0596.
  2-Methoxy-6-all-trans-polyprenyl-1,4-benzoquinol <=> 5-Methoxy-2-methyl-3-(all-trans-polyprenyl)benzene-1,4-diol. S-Adenosyl-L-methionine + 2-Methoxy-6-all-trans-polyprenyl-1,4-benzoquinol <=> S-Adenosyl-L-homocysteine + 5-Methoxy-2-methyl-3-(all-trans-polyprenyl)benzene-1,4-diol (R09737, EC 2.1.1.201). Catalysed by demethylmenaquinone methyltransferase / 2-methoxy-6-polyprenyl-1,4-benzoquinol methylase: B711_0264.
  D-Mannose 6-phosphate <=> D-Mannose 1-phosphate (R01818, EC 5.4.2.8). Catalysed by phosphomannomutase: B711_0398.
  Anthraniloyl-CoA <=> 2-Methylquinolin-4-ol. Anthraniloyl-CoA + 2 Malonyl-CoA <=> 2-Methylquinolin-4-ol + 3 CO2 + 3 CoA (R12049, EC 2.3.1.-). Catalysed by acyl carrier protein: acpP (B711_0563).
  (S)-Malate <=> Oxaloacetate. (S)-Malate + NAD+ <=> Oxaloacetate + NADH + H+ (R00342, EC 1.1.1.37). Catalysed by malate dehydrogenase: mdh (B711_0843).
  Phenylpyruvate <=> L-Phenylalanine. L-Phenylalanine + 2-Oxoglutarate <=> Phenylpyruvate + L-Glutamate (R00694, EC 2.6.1.1). Catalysed by aspartate aminotransferase: B711_0007.
  trans,trans-Farnesyl diphosphate <=> di-trans,poly-cis-Undecaprenyl diphosphate. trans,trans-Farnesyl diphosphate + 8 Isopentenyl diphosphate <=> di-trans,poly-cis-Undecaprenyl diphosphate + 8 Diphosphate (R06447, EC 2.5.1.31). Catalysed by undecaprenyl diphosphate synthase: B711_0205.
  Acyl-carrier protein + Malonyl-CoA <=> Malonyl-[acyl-carrier protein]. Malonyl-CoA + Acyl-carrier protein <=> CoA + Malonyl-[acyl-carrier protein] (R01626, EC 2.3.1.39). Catalysed by [acyl-carrier-protein] S-malonyltransferase: fabD (B711_0561).
  Acetyl-CoA <=> Malonyl-CoA. ATP + Acetyl-CoA + HCO3- <=> ADP + Orthophosphate + Malonyl-CoA (R00742, EC 6.4.1.2). Catalysed by acetyl-CoA carboxylase, biotin carboxylase subunit: accC (B711_0640); acetyl-CoA carboxylase carboxyl transferase subunit alpha: accA (B711_0440); acetyl-CoA carboxylase carboxyl transferase subunit beta: B711_0400; acetyl-CoA carboxylase biotin carboxyl carrier protein: B711_0638.
  Malonyl-CoA <=> Dodecanoyl-[acyl-carrier protein]. Malonyl-CoA + Acetyl-CoA <=> Dodecanoyl-[acyl-carrier protein] (R11671). Catalysed by 3-oxoacyl-[acyl-carrier protein] reductase: fabG (B711_0562), B711_0825; enoyl-[acyl-carrier protein] reductase I: B711_0448; [acyl-carrier-protein] S-malonyltransferase: fabD.
  L-Aspartate <=> Oxaloacetate. L-Aspartate + 2-Oxoglutarate <=> Oxaloacetate + L-Glutamate (R00355, EC 2.6.1.1). Catalysed by aspartate aminotransferase: B711_0007.
  Pyruvate <=> Phosphoenolpyruvate. ATP + Pyruvate <=> ADP + Phosphoenolpyruvate (R00200, EC 2.7.1.40). Catalysed by pyruvate kinase: pyk (B711_0781).
  Pyruvate <=> Acetyl-CoA. Pyruvate + CoA + NAD+ <=> Acetyl-CoA + CO2 + NADH + H+ (R00209, EC 1.2.1.104). Catalysed by pyruvate dehydrogenase E1 component subunit alpha: pdhA (B711_0554); pyruvate dehydrogenase E1 component subunit beta: pdhB (B711_0553); dihydrolipoyl dehydrogenase: lpdA; pyruvate dehydrogenase E2 component (dihydrolipoyllysine-residue acetyltransferase): B711_0552.
  Oxaloacetate <=> Phosphoenolpyruvate. GTP + Oxaloacetate <=> GDP + Phosphoenolpyruvate + CO2 (R00431, EC 4.1.1.32). Catalysed by phosphoenolpyruvate carboxykinase (GTP): B711_1044.
  Oxaloacetate <=> Phosphoenolpyruvate. ITP + Oxaloacetate <=> IDP + Phosphoenolpyruvate + CO2 (R00726, EC 4.1.1.32). Catalysed by phosphoenolpyruvate carboxykinase (GTP): B711_1044.
  4-Coumarate <=> 4-Hydroxystyrene. 4-Coumarate <=> 4-Hydroxystyrene + CO2 (R02952, EC 4.1.1.102). Catalysed by flavin prenyltransferase: B711_0596.
  L-Tyrosine <=> 3-(4-Hydroxyphenyl)pyruvate. L-Tyrosine + 2-Oxoglutarate <=> 3-(4-Hydroxyphenyl)pyruvate + L-Glutamate (R00734, EC 2.6.1.1). Catalysed by aspartate aminotransferase: B711_0007.
  Dimethylallyl diphosphate <=> tRNA containing 6-isopentenyladenosine. Dimethylallyl diphosphate + tRNA adenine <=> Diphosphate + tRNA containing 6-isopentenyladenosine (R01122, EC 2.5.1.75). Catalysed by tRNA dimethylallyltransferase: miaA (B711_0974).
  Dimethylallyl diphosphate <=> 1-Hydroxy-2-methyl-2-butenyl 4-diphosphate. Dimethylallyl diphosphate + 2 Oxidized ferredoxin + H2O <=> 1-Hydroxy-2-methyl-2-butenyl 4-diphosphate + 2 Reduced ferredoxin + 2 H+ (R08210, EC 1.17.7.4). Catalysed by 4-hydroxy-3-methylbut-2-en-1-yl diphosphate reductase: ispH.
  3-[(1-Carboxyvinyl)oxy]benzoate <=> 6-Amino-6-deoxyfutalosine. S-Adenosyl-L-methionine + 3-[(1-Carboxyvinyl)oxy]benzoate + H2O <=> 6-Amino-6-deoxyfutalosine + L-Methionine + HCO3- (R10667, EC 2.5.1.120). Catalysed by aminodeoxyfutalosine synthase: B711_0266.
  Dehypoxanthine futalosine <=> Cyclic dehypoxanthine futalosine. Dehypoxanthine futalosine + S-Adenosyl-L-methionine <=> Cyclic dehypoxanthine futalosine + 5'-Deoxyadenosine + L-Methionine (R08588, EC 1.21.98.1). Catalysed by cyclic dehypoxanthinyl futalosine synthase: B711_0973.
  L-Valine <=> 3-Methyl-2-oxobutanoic acid. L-Valine + H2O + NAD+ <=> 3-Methyl-2-oxobutanoic acid + Ammonia + NADH + H+ (R01434, EC 1.4.1.9). Catalysed by leucine dehydrogenase: ldh (B711_0964).
  L-Isoleucine <=> (S)-3-Methyl-2-oxopentanoic acid. L-Isoleucine + NAD+ + H2O <=> (S)-3-Methyl-2-oxopentanoic acid + Ammonia + NADH + H+ (R02196, EC 1.4.1.9). Catalysed by leucine dehydrogenase: ldh.
  2-Oxoglutarate <=> Succinyl-CoA. 2-Oxoglutarate + CoA + NAD+ <=> Succinyl-CoA + CO2 + NADH + H+ (R08549, EC 1.2.1.105). Catalysed by 2-oxoglutarate dehydrogenase E1 component: sucA (B711_0485); dihydrolipoyl dehydrogenase: lpdA; 2-oxoglutarate dehydrogenase E2 component (dihydrolipoamide succinyltransferase): B711_0252, sucB (B711_0486).
  Uroporphyrinogen I <=> Coproporphyrinogen I. Uroporphyrinogen I <=> Coproporphyrinogen I + 4 CO2 (R04972, EC 4.1.1.37). Catalysed by uroporphyrinogen decarboxylase: B711_0997.
  Coproporphyrinogen III <=> Coproporphyrin III. Coproporphyrinogen III + 3 Oxygen <=> Coproporphyrin III + 3 Hydrogen peroxide (R04178, EC 1.3.3.15). Catalysed by protoporphyrinogen/coproporphyrinogen III oxidase: hemG.
  3-Phospho-D-glycerate <=> 3-Phospho-D-glyceroyl phosphate. ATP + 3-Phospho-D-glycerate <=> ADP + 3-Phospho-D-glyceroyl phosphate (R01512, EC 2.7.2.3). Catalysed by phosphoglycerate kinase: pgk (B711_0076).
  2-Phospho-D-glycerate <=> Phosphoenolpyruvate. 2-Phospho-D-glycerate <=> Phosphoenolpyruvate + H2O (R00658, EC 4.2.1.11). Catalysed by enolase 1/2/3: eno (B711_1100).
  2-Phospho-D-glycerate <=> 3-Phospho-D-glycerate (R01518, EC 5.4.2.11). Catalysed by 2,3-bisphosphoglycerate-dependent phosphoglycerate mutase: gpm1 (B711_1031).
  CDP-diacylglycerol <=> Phosphatidylserine. CDP-diacylglycerol + L-Serine <=> CMP + Phosphatidylserine (R01800, EC 2.7.8.8). Catalysed by CDP-diacylglycerol---serine O-phosphatidyltransferase: B711_0893.
  Phosphatidylserine <=> Phosphatidylethanolamine. Phosphatidylserine <=> Phosphatidylethanolamine + CO2 (R02055, EC 4.1.1.65). Catalysed by phosphatidylserine decarboxylase: psd (B711_1057).
  Phosphatidate <=> CDP-diacylglycerol. CTP + Phosphatidate <=> Diphosphate + CDP-diacylglycerol (R01799, EC 2.7.7.41). Catalysed by phosphatidate cytidylyltransferase: B711_0203.
  Phosphatidate <=> 1-Acyl-sn-glycerol 3-phosphate. Phosphatidate + CoA <=> 1-Acyl-sn-glycerol 3-phosphate + Acyl-CoA (R02241, EC 2.3.1.51). Catalysed by 1-acyl-sn-glycerol-3-phosphate acyltransferase: B711_0201, B711_0962.
  ADP <=> ATP. ATP + NDP <=> ADP + Nucleoside triphosphate (R00331, EC 2.7.4.6). Catalysed by nucleoside-diphosphate kinase: ndk (B711_0143).
  sn-Glycerol 3-phosphate <=> Glycerone phosphate. sn-Glycerol 3-phosphate + NAD+ <=> Glycerone phosphate + NADH + H+ (R00842, EC 1.1.1.94). Catalysed by glycerol-3-phosphate dehydrogenase (NAD(P)+): B711_1040.
  sn-Glycerol 3-phosphate <=> Glycerone phosphate. sn-Glycerol 3-phosphate + NADP+ <=> Glycerone phosphate + NADPH + H+ (R00844, EC 1.1.1.94). Catalysed by glycerol-3-phosphate dehydrogenase (NAD(P)+): B711_1040.
  D-Ribulose 5-phosphate <=> D-Xylulose 5-phosphate (R01529, EC 5.1.3.1). Catalysed by ribulose-phosphate 3-epimerase: B711_0635.
  2-Polyprenyl-6-methoxy-1,4-benzoquinone <=> 2-Polyprenyl-3-methyl-6-methoxy-1,4-benzoquinone. 2-Polyprenyl-6-methoxy-1,4-benzoquinone + S-Adenosyl-L-methionine <=> 2-Polyprenyl-3-methyl-6-methoxy-1,4-benzoquinone + S-Adenosyl-L-homocysteine (R08774). Catalysed by demethylmenaquinone methyltransferase / 2-methoxy-6-polyprenyl-1,4-benzoquinol methylase: B711_0264.
  D-Fructose 6-phosphate <=> D-Fructose 1,6-bisphosphate. ATP + D-Fructose 6-phosphate <=> ADP + D-Fructose 1,6-bisphosphate (R00756, EC 2.7.1.11). Catalysed by 6-phosphofructokinase 1: B711_0702.
  D-Fructose 1,6-bisphosphate <=> Glycerone phosphate + D-Glyceraldehyde 3-phosphate (R01068, EC 4.1.2.13). Catalysed by fructose-bisphosphate aldolase, class I: B711_0576.
  D-Glyceraldehyde 3-phosphate <=> Glycerone phosphate (R01015, EC 5.3.1.1). Catalysed by triosephosphate isomerase (TIM): tpiA (B711_0363).
  D-Glyceraldehyde 3-phosphate <=> 3-Phospho-D-glyceroyl phosphate. D-Glyceraldehyde 3-phosphate + Orthophosphate + NAD+ <=> 3-Phospho-D-glyceroyl phosphate + NADH + H+ (R01061, EC 1.2.1.12). Catalysed by glyceraldehyde 3-phosphate dehydrogenase (phosphorylating): gap (B711_0136).
  D-Glyceraldehyde 3-phosphate + D-Fructose 6-phosphate <=> D-Erythrose 4-phosphate + D-Xylulose 5-phosphate. D-Fructose 6-phosphate + D-Glyceraldehyde 3-phosphate <=> D-Erythrose 4-phosphate + D-Xylulose 5-phosphate (R01067, EC 2.2.1.1). Catalysed by transketolase: tkt (B711_0993).
  D-Glyceraldehyde 3-phosphate + Sedoheptulose 7-phosphate <=> D-Xylulose 5-phosphate + D-Ribose 5-phosphate. Sedoheptulose 7-phosphate + D-Glyceraldehyde 3-phosphate <=> D-Ribose 5-phosphate + D-Xylulose 5-phosphate (R01641, EC 2.2.1.1). Catalysed by transketolase: tkt.
  D-Ribose 5-phosphate <=> D-Ribulose 5-phosphate (R01056, EC 5.3.1.6). Catalysed by ribose 5-phosphate isomerase A: rpiA (B711_0736).
  D-Glyceraldehyde 3-phosphate + Sedoheptulose 7-phosphate <=> D-Erythrose 4-phosphate + D-Fructose 6-phosphate. Sedoheptulose 7-phosphate + D-Glyceraldehyde 3-phosphate <=> D-Erythrose 4-phosphate + D-Fructose 6-phosphate (R08575, EC 2.2.1.2). Catalysed by transaldolase: tal (B711_0795).
  D-Fructose 6-phosphate <=> D-Fructose 1,6-bisphosphate. Diphosphate + D-Fructose 6-phosphate <=> Orthophosphate + D-Fructose 1,6-bisphosphate (R00764, EC 2.7.1.90). Catalysed by diphosphate-dependent phosphofructokinase: B711_0704.
  2-Oxoadipate <=> Glutaryl-CoA. 2-Oxoadipate + CoA + NAD+ <=> Glutaryl-CoA + CO2 + NADH + H+ (R01933, EC 1.2.1.-). Catalysed by dihydrolipoyl dehydrogenase: lpdA; 2-oxoglutarate dehydrogenase E2 component (dihydrolipoamide succinyltransferase): B711_0252, sucB.
  L-Arginine <=> Agmatine. L-Arginine <=> Agmatine + CO2 (R00566, EC 4.1.1.19). Catalysed by arginine decarboxylase: aaxB (B711_0839).
  (S)-Malate <=> Fumarate. (S)-Malate <=> Fumarate + H2O (R01082, EC 4.2.1.2). Catalysed by fumarate hydratase, class II: fumC (B711_0858).
  alpha-D-Glucose 6-phosphate <=> beta-D-Glucose 6-phosphate (R02739, EC 5.3.1.9). Catalysed by glucose-6-phosphate isomerase: B711_0845.
  beta-D-Glucose 6-phosphate <=> D-Glucono-1,5-lactone 6-phosphate. beta-D-Glucose 6-phosphate + NADP+ <=> D-Glucono-1,5-lactone 6-phosphate + NADPH + H+ (R02736, EC 1.1.1.363, 1.1.1.49). Catalysed by glucose-6-phosphate 1-dehydrogenase: zwf (B711_0623).
  D-Glucono-1,5-lactone 6-phosphate <=> 6-Phospho-D-gluconate. D-Glucono-1,5-lactone 6-phosphate + H2O <=> 6-Phospho-D-gluconate (R02035, EC 3.1.1.31). Catalysed by 6-phosphogluconolactonase: pgl (B711_0622).
  6-Phospho-D-gluconate <=> D-Ribulose 5-phosphate. 6-Phospho-D-gluconate + NADP+ <=> D-Ribulose 5-phosphate + CO2 + NADPH + H+ (R01528, EC 1.1.1.44). Catalysed by 6-phosphogluconate dehydrogenase: gnd (B711_0504).
  6-Phospho-D-gluconate <=> D-Ribulose 5-phosphate. 6-Phospho-D-gluconate + NAD+ <=> D-Ribulose 5-phosphate + CO2 + NADH + H+ (R10221, EC 1.1.1.343). Catalysed by 6-phosphogluconate dehydrogenase: gnd.
  beta-D-Glucose 6-phosphate <=> D-Glucono-1,5-lactone 6-phosphate. beta-D-Glucose 6-phosphate + NAD+ <=> D-Glucono-1,5-lactone 6-phosphate + NADH + H+ (R10907, EC 1.1.1.363). Catalysed by glucose-6-phosphate 1-dehydrogenase: zwf.
  alpha-D-Glucose 6-phosphate <=> beta-D-Fructose 6-phosphate (R02740, EC 5.3.1.9). Catalysed by glucose-6-phosphate isomerase: B711_0845.
  alpha-D-Glucose 6-phosphate <=> D-Fructose 6-phosphate (R13199, EC 5.3.1.9). Catalysed by glucose-6-phosphate isomerase: B711_0845.
  D-Glucose 6-phosphate <=> D-Fructose 6-phosphate (R00771, EC 5.3.1.9). Catalysed by glucose-6-phosphate isomerase: B711_0845.
  Starch <=> D-Glucose 1-phosphate. Starch + Orthophosphate <=> Amylose + D-Glucose 1-phosphate (R02111, EC 2.4.1.1). Catalysed by glycogen phosphorylase: glgP (B711_0551); 4-alpha-glucanotransferase: malQ (B711_0531).
  Succinate <=> Succinyl-CoA. ATP + Succinate + CoA <=> ADP + Orthophosphate + Succinyl-CoA (R00405, EC 6.2.1.5). Catalysed by succinyl-CoA synthetase alpha subunit: sucD (B711_0898); succinyl-CoA synthetase beta subunit: sucC (B711_0899).
  Succinate <=> Fumarate. Quinone + Succinate <=> Hydroquinone + Fumarate (R02164, EC 1.3.5.1). Catalysed by succinate dehydrogenase flavoprotein subunit: sdhA (B711_1108); succinate dehydrogenase iron-sulfur subunit: B711_1107; succinate dehydrogenase cytochrome b subunit: B711_1109.
  Fe-coproporphyrin III <=> Coproporphyrin III. Fe-coproporphyrin III + 2 H+ <=> Coproporphyrin III + Fe2+ (R11329, EC 4.99.1.9). Catalysed by protoporphyrin/coproporphyrin ferrochelatase: hemH.
  Aminofructose 6-phosphate <=> Iminoerythrose 4-phosphate. Aminofructose 6-phosphate + D-Ribose 5-phosphate <=> Iminoerythrose 4-phosphate + Sedoheptulose 7-phosphate (R06590, EC 2.2.1.1). Catalysed by transketolase: tkt.
  AMP <=> ADP. ATP + AMP <=> 2 ADP (R00127, EC 2.7.4.3). Catalysed by adenylate kinase: B711_0618, adk1 (B711_0860).
  IMP <=> Xanthosine 5'-phosphate. IMP + NAD+ + H2O <=> Xanthosine 5'-phosphate + NADH + H+ (R01130, EC 1.1.1.205). Catalysed by IMP dehydrogenase: B711_0661.
  Xanthosine 5'-phosphate <=> Xanthosine. Xanthosine 5'-phosphate + H2O <=> Xanthosine + Orthophosphate (R02719, EC 3.1.3.5). Catalysed by 5'/3'-nucleotidase: surE (B711_0601).
  L-Leucine <=> 4-Methyl-2-oxopentanoate. L-Leucine + H2O + NAD+ <=> 4-Methyl-2-oxopentanoate + Ammonia + NADH + H+ (R01088, EC 1.4.1.9). Catalysed by leucine dehydrogenase: ldh.
  Apo-[acyl-carrier protein] <=> Acyl-carrier protein. CoA + Apo-[acyl-carrier protein] <=> Adenosine 3',5'-bisphosphate + Acyl-carrier protein (R01625, EC 2.7.8.7). Catalysed by holo-[acyl-carrier protein] synthase: acpS (B711_0545).
  2-Octaprenyl-6-methoxy-1,4-benzoquinone <=> 2-Octaprenyl-3-methyl-6-methoxy-1,4-benzoquinone. 2-Octaprenyl-6-methoxy-1,4-benzoquinone + S-Adenosyl-L-methionine <=> 2-Octaprenyl-3-methyl-6-methoxy-1,4-benzoquinone + S-Adenosyl-L-homocysteine (R04990). Catalysed by demethylmenaquinone methyltransferase / 2-methoxy-6-polyprenyl-1,4-benzoquinol methylase: B711_0264.
  (S)-3-Methyl-2-oxopentanoic acid + Enzyme N6-(lipoyl)lysine <=> [Dihydrolipoyllysine-residue (2-methylpropanoyl)transferase] S-(2-methylbutanoyl)dihydrolipoyllysine + CO2 (R04225, EC 1.2.4.4). Catalysed by 2-oxoisovalerate dehydrogenase E1 component: B711_0381.
  Enzyme N6-(dihydrolipoyl)lysine + NAD+ <=> Enzyme N6-(lipoyl)lysine + NADH + H+ (R07618, EC 1.8.1.4). Catalysed by dihydrolipoyl dehydrogenase: lpdA.

[Other genes on the map]
  B711_0924: fatty acid synthesis family protein [K03621; EC 2.3.1.274]

This pathway is Biosynthesis of secondary metabolites - Chlamydia psittaci CP3.
KEGG pathway cpsc01110
Class: Pathway map

[Modules complete in this genome]
  Shikimate pathway, phosphoenolpyruvate + erythrose-4P => chorismate (M00022)
  Heme biosynthesis, plants and bacteria, glutamate => heme (M00121)

[Related pathways]
  Glycolysis / Gluconeogenesis; Citrate cycle (TCA cycle); Pentose phosphate pathway; Ubiquinone and other terpenoid-quinone biosynthesis; Purine metabolism; Alanine, aspartate and glutamate metabolism; Glycine, serine and threonine metabolism; Monobactam biosynthesis; Cysteine and methionine metabolism; Valine, leucine and isoleucine degradation; Valine, leucine and isoleucine biosynthesis; Lysine biosynthesis; Phenylalanine, tyrosine and tryptophan biosynthesis; Starch and sucrose metabolism; Glycerophospholipid metabolism; Glyoxylate and dicarboxylate metabolism; Riboflavin metabolism; Pantothenate and CoA biosynthesis; Porphyrin metabolism; Terpenoid backbone biosynthesis
